Biosynthesis of secondary metabolites - Clostridium scatologenes (part 2 of 2)
KEGG pathway csq01110
Organism: Clostridium scatologenes (Prokaryotes > Bacteria > Clostridia > Clostridium)
Projected from a reference pathway through KEGG orthologs, so not all of it need apply to this organism.

[Further reactions]
- Acetyl-CoA <=> Malonyl-CoA. ATP + Acetyl-CoA + HCO3- <=> ADP + Orthophosphate + Malonyl-CoA (R00742, EC 6.4.1.2). Catalysed by acetyl-CoA carboxylase, biotin carboxylase subunit: CSCA_4175; acetyl-CoA carboxylase carboxyl transferase subunit alpha: CSCA_4177; acetyl-CoA carboxylase carboxyl transferase subunit beta: CSCA_4176; acetyl-CoA carboxylase biotin carboxyl carrier protein: CSCA_4173.
- cis-beta-D-Glucosyl-2-hydroxycinnamate <=> cis-2-Hydroxycinnamate. cis-beta-D-Glucosyl-2-hydroxycinnamate + H2O <=> cis-2-Hydroxycinnamate + D-Glucose (R04998, EC 3.2.1.21). Catalysed by beta-glucosidase: CSCA_2538.
- Malonyl-CoA <=> Dodecanoyl-[acyl-carrier protein]. Malonyl-CoA + Acetyl-CoA <=> Dodecanoyl-[acyl-carrier protein] (R11671). Catalysed by 3-oxoacyl-[acyl-carrier protein] reductase: CSCA_0405, CSCA_0648, CSCA_4171, CSCA_4765, CSCA_5116; [acyl-carrier-protein] S-malonyltransferase: CSCA_4170.
- L-Aspartate <=> Oxaloacetate. L-Aspartate + 2-Oxoglutarate <=> Oxaloacetate + L-Glutamate (R00355, EC 2.6.1.1). Catalysed by aspartate aminotransferase: CSCA_2041, CSCA_2098, CSCA_2759; aspartate aminotransferase: CSCA_5151.
- Oxaloacetate <=> Phosphoenolpyruvate. ATP + Oxaloacetate <=> ADP + Phosphoenolpyruvate + CO2 (R00341, EC 4.1.1.49). Catalysed by phosphoenolpyruvate carboxykinase (ATP): CSCA_3681.
- Phosphoenolpyruvate + Glycerone <=> Pyruvate + Glycerone phosphate (R01012, EC 2.7.1.121). Catalysed by phosphoenolpyruvate---glycerone phosphotransferase subunit DhaK: CSCA_1468.
- Pyruvate <=> Phosphoenolpyruvate. ATP + Pyruvate <=> ADP + Phosphoenolpyruvate (R00200, EC 2.7.1.40). Catalysed by pyruvate kinase: CSCA_4419.
- Pyruvate <=> Acetyl-CoA. Pyruvate + CoA + NAD+ <=> Acetyl-CoA + CO2 + NADH + H+ (R00209, EC 1.2.1.104). Catalysed by dihydrolipoyl dehydrogenase: CSCA_2261, CSCA_4546; pyruvate dehydrogenase E2 component (dihydrolipoyllysine-residue acetyltransferase): CSCA_2262, CSCA_3291.
- Pyruvate <=> Acetyl-CoA. 2 Reduced ferredoxin + Acetyl-CoA + CO2 + 2 H+ <=> 2 Oxidized ferredoxin + Pyruvate + CoA (R01196, EC 1.2.7.1, 1.2.7.11). Catalysed by pyruvate ferredoxin oxidoreductase alpha subunit: CSCA_2110, CSCA_2554; pyruvate ferredoxin oxidoreductase beta subunit: CSCA_2109, CSCA_2553; pyruvate ferredoxin oxidoreductase delta subunit: CSCA_2111, CSCA_2555; pyruvate ferredoxin oxidoreductase gamma subunit: CSCA_2112, CSCA_2556; 2-oxoglutarate/2-oxoacid ferredoxin oxidoreductase subunit alpha: CSCA_1340, CSCA_2389, CSCA_4351, CSCA_5031; 2-oxoglutarate/2-oxoacid ferredoxin oxidoreductase subunit beta: CSCA_1341, CSCA_2388, CSCA_4352, CSCA_5032; pyruvate-ferredoxin/flavodoxin oxidoreductase: CSCA_1352, CSCA_3215.
- 4-Coumarate <=> 4-Hydroxystyrene. 4-Coumarate <=> 4-Hydroxystyrene + CO2 (R02952, EC 4.1.1.102). Catalysed by flavin prenyltransferase: CSCA_1270.
- Dopamine <=> 3,4-Dihydroxyphenylacetaldehyde. Dopamine + H2O + Oxygen <=> 3,4-Dihydroxyphenylacetaldehyde + Ammonia + Hydrogen peroxide (R04300, EC 1.4.3.4). Catalysed by monoamine oxidase: CSCA_0805.
- (S)-4-Hydroxymandelate <=> 4-Hydroxyphenylglyoxylate. (S)-4-Hydroxymandelate + Oxygen <=> 4-Hydroxyphenylglyoxylate + Hydrogen peroxide (R06633, EC 1.1.3.46). Catalysed by 4-hydroxymandelate oxidase: CSCA_4771.
- L-Tyrosine <=> 3-(4-Hydroxyphenyl)pyruvate. L-Tyrosine + 2-Oxoglutarate <=> 3-(4-Hydroxyphenyl)pyruvate + L-Glutamate (R00734, EC 2.6.1.1, 2.6.1.9). Catalysed by aspartate aminotransferase: CSCA_2041, CSCA_2098, CSCA_2759; histidinol-phosphate aminotransferase: CSCA_2393, CSCA_2603, CSCA_2903; aspartate aminotransferase: CSCA_5151.
- Dimethylallyl diphosphate <=> tRNA containing 6-isopentenyladenosine. Dimethylallyl diphosphate + tRNA adenine <=> Diphosphate + tRNA containing 6-isopentenyladenosine (R01122, EC 2.5.1.75). Catalysed by tRNA dimethylallyltransferase: CSCA_1450.
- Dimethylallyl diphosphate <=> 1-Hydroxy-2-methyl-2-butenyl 4-diphosphate. Dimethylallyl diphosphate + 2 Oxidized ferredoxin + H2O <=> 1-Hydroxy-2-methyl-2-butenyl 4-diphosphate + 2 Reduced ferredoxin + 2 H+ (R08210, EC 1.17.7.4). Catalysed by 4-hydroxy-3-methylbut-2-en-1-yl diphosphate reductase: CSCA_1362.
- 2-Oxoglutarate <=> Succinyl-CoA. 2 Reduced ferredoxin + Succinyl-CoA + CO2 + 2 H+ <=> 2 Oxidized ferredoxin + 2-Oxoglutarate + CoA (R01197, EC 1.2.7.11, 1.2.7.3). Catalysed by 2-oxoglutarate/2-oxoacid ferredoxin oxidoreductase subunit alpha: CSCA_1340, CSCA_2389, CSCA_4351, CSCA_5031; 2-oxoglutarate/2-oxoacid ferredoxin oxidoreductase subunit beta: CSCA_1341, CSCA_2388, CSCA_4352, CSCA_5032; 2-oxoglutarate ferredoxin oxidoreductase subunit delta: CSCA_1339, CSCA_2390, CSCA_4350, CSCA_5030; 2-oxoglutarate ferredoxin oxidoreductase subunit gamma: CSCA_1342, CSCA_2387, CSCA_4353, CSCA_5033.
- 2-Oxoglutarate <=> Succinyl-CoA. 2-Oxoglutarate + CoA + NAD+ <=> Succinyl-CoA + CO2 + NADH + H+ (R08549, EC 1.2.1.105). Catalysed by dihydrolipoyl dehydrogenase: CSCA_2261, CSCA_4546.
- L-Glutamate <=> 2-Oxoglutarate. 2 L-Glutamate + NADP+ <=> L-Glutamine + 2-Oxoglutarate + NADPH + H+ (R00114, EC 1.4.1.13). Catalysed by glutamate synthase (NADPH) large chain: CSCA_4803; glutamate synthase (NADPH) small chain: CSCA_2023, CSCA_2949, CSCA_4583, CSCA_5020.
- L-Glutamate <=> L-Glutamyl 5-phosphate. ATP + L-Glutamate <=> ADP + L-Glutamyl 5-phosphate (R00239, EC 2.7.2.11). Catalysed by glutamate 5-kinase: CSCA_1175.
- N-Acetyl-L-glutamate <=> N-Acetyl-L-glutamate 5-phosphate. ATP + N-Acetyl-L-glutamate <=> ADP + N-Acetyl-L-glutamate 5-phosphate (R02649, EC 2.7.2.8). Catalysed by acetylglutamate kinase: CSCA_2954.
- Uroporphyrinogen I <=> Coproporphyrinogen I. Uroporphyrinogen I <=> Coproporphyrinogen I + 4 CO2 (R04972, EC 4.1.1.37). Catalysed by uroporphyrinogen decarboxylase: CSCA_0286, CSCA_1502, CSCA_3255.
- 3-Phospho-D-glycerate <=> 3-Phospho-D-glyceroyl phosphate. ATP + 3-Phospho-D-glycerate <=> ADP + 3-Phospho-D-glyceroyl phosphate (R01512, EC 2.7.2.3). Catalysed by phosphoglycerate kinase: CSCA_3827.
- 3-Phospho-D-glycerate <=> 3-Phosphonooxypyruvate. 3-Phospho-D-glycerate + NAD+ <=> 3-Phosphonooxypyruvate + NADH + H+ (R01513, EC 1.1.1.95). Catalysed by D-3-phosphoglycerate dehydrogenase / 2-oxoglutarate reductase: CSCA_4061, CSCA_4767, CSCA_4889.
- L-Serine <=> Pyruvate. L-Serine <=> Pyruvate + Ammonia (R00220, EC 4.3.1.17, 4.3.1.19). Catalysed by L-serine dehydratase: CSCA_0375, CSCA_3869, CSCA_3870; threonine dehydratase: CSCA_1209, CSCA_4626.
- O-Phospho-L-serine <=> 3-Phosphonooxypyruvate. O-Phospho-L-serine + 2-Oxoglutarate <=> 3-Phosphonooxypyruvate + L-Glutamate (R04173, EC 2.6.1.52). Catalysed by phosphoserine aminotransferase: CSCA_4059.
- L-Cystathionine <=> L-Homocysteine. L-Cystathionine + H2O <=> L-Homocysteine + Ammonia + Pyruvate (R01286, EC 4.4.1.13). Catalysed by cysteine-S-conjugate beta-lyase: CSCA_0260, CSCA_1817; cysteine-S-conjugate beta-lyase: CSCA_2383, CSCA_2911.
- L-Homocysteine <=> L-Methionine. 5-Methyltetrahydrofolate + L-Homocysteine <=> Tetrahydrofolate + L-Methionine (R00946, EC 2.1.1.13). Catalysed by 5-methyltetrahydrofolate--homocysteine methyltransferase: CSCA_3667.
- 2-(2'-Methylthio)ethylmalic acid <=> 3-(2'-Methylthio)ethylmalic acid (R08620, EC 4.2.1.170). Catalysed by 3-isopropylmalate/(R)-2-methylmalate dehydratase large subunit: CSCA_1709.
- 2-Oxo-5-methylthiopentanoic acid <=> Homomethionine. 2-Oxo-5-methylthiopentanoic acid + L-Amino acid <=> Homomethionine + 2-Oxo acid (R08622, EC 2.6.1.-). Catalysed by branched-chain amino acid aminotransferase: CSCA_3212, CSCA_3877.
- L-Homocysteine <=> L-Methionine. S-Methyl-L-methionine + L-Homocysteine <=> 2 L-Methionine (R11063, EC 2.1.1.10). Catalysed by homocysteine S-methyltransferase: CSCA_1816.
- 2-Phospho-D-glycerate <=> Phosphoenolpyruvate. 2-Phospho-D-glycerate <=> Phosphoenolpyruvate + H2O (R00658, EC 4.2.1.11). Catalysed by enolase 1/2/3: CSCA_3824.
- 2-Phospho-D-glycerate <=> 3-Phospho-D-glycerate (R01518, EC 5.4.2.12). Catalysed by 2,3-bisphosphoglycerate-independent phosphoglycerate mutase: CSCA_3825.
- Ammonia <=> Carbamoyl phosphate. ATP + Ammonia + HCO3- <=> ADP + Carbamoyl phosphate + H2O (R00150, EC 2.7.2.2). Catalysed by carbamate kinase: CSCA_0237, CSCA_2985, CSCA_5017.
- Ammonia <=> L-Glutamine. L-Glutamine + H2O <=> L-Glutamate + Ammonia (R00256, EC 6.3.5.5). Catalysed by carbamoyl-phosphate synthase large subunit: CSCA_0863, CSCA_4639; carbamoyl-phosphate synthase small subunit: CSCA_0862, CSCA_4638.
- L-Proline <=> (S)-1-Pyrroline-5-carboxylate. L-Proline + NAD+ <=> (S)-1-Pyrroline-5-carboxylate + NADH + H+ (R01248, EC 1.5.1.2). Catalysed by pyrroline-5-carboxylate reductase: CSCA_0867, CSCA_1275.
- L-Proline <=> (S)-1-Pyrroline-5-carboxylate. L-Proline + NADP+ <=> (S)-1-Pyrroline-5-carboxylate + NADPH + H+ (R01251, EC 1.5.1.2). Catalysed by pyrroline-5-carboxylate reductase: CSCA_0867, CSCA_1275.
- ATP + Glycerol <=> ADP + sn-Glycerol 3-phosphate (R00847, EC 2.7.1.30). Catalysed by glycerol kinase: CSCA_0836, CSCA_3226.
- ADP <=> ATP. ATP + H2O <=> ADP + Orthophosphate (R00086, EC 3.6.1.15). Catalysed by nucleoside-triphosphatase: CSCA_2473.
- Links Triacylglycerol and 1,2-Diacyl-sn-glycerol. Triacylglycerol + H2O <=> 1,2-Diacyl-sn-glycerol + Fatty acid (R02250, EC 3.1.1.3). Catalysed by triacylglycerol lipase: CSCA_2592.
- CDP-diacylglycerol <=> Phosphatidylserine. CDP-diacylglycerol + L-Serine <=> CMP + Phosphatidylserine (R01800, EC 2.7.8.8). Catalysed by CDP-diacylglycerol---serine O-phosphatidyltransferase: CSCA_0596, CSCA_3776, CSCA_3867.
- Phosphatidylserine <=> Phosphatidylethanolamine. Phosphatidylserine <=> Phosphatidylethanolamine + CO2 (R02055, EC 4.1.1.65). Catalysed by phosphatidylserine decarboxylase: CSCA_4107.
- Phosphatidate <=> CDP-diacylglycerol. CTP + Phosphatidate <=> Diphosphate + CDP-diacylglycerol (R01799, EC 2.7.7.41). Catalysed by phosphatidate cytidylyltransferase: CSCA_2787.
- Phosphatidate <=> 1-Acyl-sn-glycerol 3-phosphate. Phosphatidate + CoA <=> 1-Acyl-sn-glycerol 3-phosphate + Acyl-CoA (R02241, EC 2.3.1.51). Catalysed by 1-acyl-sn-glycerol-3-phosphate acyltransferase: CSCA_0221, CSCA_3673, CSCA_3855.
- Phosphatidylcholine <=> 1,2-Diacyl-sn-glycerol. Phosphatidylcholine + H2O <=> 1,2-Diacyl-sn-glycerol + Choline phosphate (R01312, EC 3.1.4.3). Catalysed by phospholipase C: CSCA_1331.
- 1,2-Diacyl-sn-glycerol <=> Phosphatidate. ATP + 1,2-Diacyl-sn-glycerol <=> ADP + Phosphatidate (R02240, EC 2.7.1.107). Catalysed by diacylglycerol kinase (ATP): CSCA_3522; diacylglycerol kinase (ATP): CSCA_3864.
- Phosphatidylethanolamine <=> 1,2-Diacyl-sn-glycerol. Phosphatidylethanolamine + H2O <=> 1,2-Diacyl-sn-glycerol + Ethanolamine phosphate (R02052, EC 3.1.4.3). Catalysed by phospholipase C: CSCA_1331.
- L-Glutamate 5-semialdehyde <=> L-Glutamyl 5-phosphate. L-Glutamate 5-semialdehyde + Orthophosphate + NADP+ <=> L-Glutamyl 5-phosphate + NADPH + H+ (R03313, EC 1.2.1.41). Catalysed by glutamate-5-semialdehyde dehydrogenase: CSCA_1176.
- N-Acetyl-L-glutamate 5-semialdehyde <=> N-Acetyl-L-glutamate 5-phosphate. N-Acetyl-L-glutamate 5-semialdehyde + Orthophosphate + NADP+ <=> N-Acetyl-L-glutamate 5-phosphate + NADPH + H+ (R03443, EC 1.2.1.38). Catalysed by N-acetyl-gamma-glutamyl-phosphate reductase: CSCA_2955.
- S-Adenosylmethioninamine + Putrescine <=> Spermidine. S-Adenosylmethioninamine + Putrescine <=> 5'-Methylthioadenosine + Spermidine (R01920, EC 2.5.1.16). Catalysed by spermidine synthase: CSCA_4804.
- sn-Glycerol 3-phosphate <=> Glycerone phosphate. sn-Glycerol 3-phosphate + NAD+ <=> Glycerone phosphate + NADH + H+ (R00842, EC 1.1.1.94). Catalysed by glycerol-3-phosphate dehydrogenase (NAD(P)+): CSCA_2849.
- sn-Glycerol 3-phosphate <=> Glycerone phosphate. sn-Glycerol 3-phosphate + NADP+ <=> Glycerone phosphate + NADPH + H+ (R00844, EC 1.1.1.94). Catalysed by glycerol-3-phosphate dehydrogenase (NAD(P)+): CSCA_2849.
- sn-Glycerol 3-phosphate <=> Glycerone phosphate. sn-Glycerol 3-phosphate + FAD <=> Glycerone phosphate + FADH2 (R00848, EC 1.1.5.3). Catalysed by glycerol-3-phosphate dehydrogenase: CSCA_0837, CSCA_4557.
- sn-Glycerol 3-phosphate <=> 1-Acyl-sn-glycerol 3-phosphate. Acyl phosphate + sn-Glycerol 3-phosphate <=> 1-Acyl-sn-glycerol 3-phosphate + Orthophosphate (R12241, EC 2.3.1.275). Catalysed by acyl phosphate:glycerol-3-phosphate acyltransferase: CSCA_0816.
- D-Ribulose 5-phosphate <=> D-Xylulose 5-phosphate (R01529, EC 5.1.3.1). Catalysed by ribulose-phosphate 3-epimerase: CSCA_2833.
- D-Fructose 6-phosphate <=> D-Fructose 1,6-bisphosphate. ATP + D-Fructose 6-phosphate <=> ADP + D-Fructose 1,6-bisphosphate (R00756, EC 2.7.1.11). Catalysed by 6-phosphofructokinase 1: CSCA_0363, CSCA_4418.
- D-Fructose 1,6-bisphosphate <=> Glycerone phosphate + D-Glyceraldehyde 3-phosphate (R01068, EC 4.1.2.13). Catalysed by fructose-bisphosphate aldolase, class II: CSCA_0117, CSCA_0359, CSCA_1202, CSCA_3798, CSCA_3799, CSCA_3874.
- D-Glyceraldehyde 3-phosphate <=> Glycerone phosphate (R01015, EC 5.3.1.1). Catalysed by triosephosphate isomerase (TIM): CSCA_3826.
- D-Glyceraldehyde 3-phosphate <=> 3-Phospho-D-glyceroyl phosphate. D-Glyceraldehyde 3-phosphate + Orthophosphate + NAD+ <=> 3-Phospho-D-glyceroyl phosphate + NADH + H+ (R01061, EC 1.2.1.12, 1.2.1.59). Catalysed by glyceraldehyde 3-phosphate dehydrogenase (phosphorylating): CSCA_3828; glyceraldehyde-3-phosphate dehydrogenase (NAD(P)+) (phosphorylating): CSCA_2458.
- D-Glyceraldehyde 3-phosphate <=> 3-Phospho-D-glyceroyl phosphate. D-Glyceraldehyde 3-phosphate + Orthophosphate + NADP+ <=> 3-Phospho-D-glyceroyl phosphate + NADPH + H+ (R01063, EC 1.2.1.59). Catalysed by glyceraldehyde-3-phosphate dehydrogenase (NAD(P)+) (phosphorylating): CSCA_2458.
- D-Glyceraldehyde 3-phosphate + D-Fructose 6-phosphate <=> D-Erythrose 4-phosphate + D-Xylulose 5-phosphate. D-Fructose 6-phosphate + D-Glyceraldehyde 3-phosphate <=> D-Erythrose 4-phosphate + D-Xylulose 5-phosphate (R01067, EC 2.2.1.1). Catalysed by transketolase: CSCA_0021, CSCA_0022, CSCA_0268, CSCA_0269, CSCA_0355, CSCA_0356, CSCA_2302, CSCA_2303, CSCA_4397, CSCA_4398.
- D-Glyceraldehyde 3-phosphate + Sedoheptulose 7-phosphate <=> D-Xylulose 5-phosphate + D-Ribose 5-phosphate. Sedoheptulose 7-phosphate + D-Glyceraldehyde 3-phosphate <=> D-Ribose 5-phosphate + D-Xylulose 5-phosphate (R01641, EC 2.2.1.1). Catalysed by transketolase: CSCA_0021, CSCA_0022, CSCA_0268, CSCA_0269, CSCA_0355, CSCA_0356, CSCA_2302, CSCA_2303, CSCA_4397, CSCA_4398.
- D-Ribose 5-phosphate <=> 5-Phospho-alpha-D-ribose 1-diphosphate. ATP + D-Ribose 5-phosphate <=> AMP + 5-Phospho-alpha-D-ribose 1-diphosphate (R01049, EC 2.7.6.1). Catalysed by ribose-phosphate pyrophosphokinase: CSCA_4223.
- D-Ribose 5-phosphate <=> D-Ribulose 5-phosphate (R01056, EC 5.3.1.6). Catalysed by ribose 5-phosphate isomerase B: CSCA_3925.
- D-Glyceraldehyde 3-phosphate + Sedoheptulose 7-phosphate <=> D-Erythrose 4-phosphate + D-Fructose 6-phosphate. Sedoheptulose 7-phosphate + D-Glyceraldehyde 3-phosphate <=> D-Erythrose 4-phosphate + D-Fructose 6-phosphate (R08575, EC 2.2.1.2). Catalysed by transaldolase: CSCA_4029.
- D-Fructose 6-phosphate <=> D-Fructose 1,6-bisphosphate. D-Fructose 1,6-bisphosphate + H2O <=> D-Fructose 6-phosphate + Orthophosphate (R00762, EC 3.1.3.11). Catalysed by fructose-1,6-bisphosphatase II: CSCA_1486; fructose-1,6-bisphosphatase III: CSCA_5128.
- L-2-Aminoadipate <=> 2-Oxoadipate. L-2-Aminoadipate + 2-Oxoglutarate <=> 2-Oxoadipate + L-Glutamate (R01939, EC 2.6.1.39). Catalysed by 2-aminoadipate transaminase: CSCA_1367, CSCA_1970.
- 2-Oxoadipate <=> Glutaryl-CoA. 2-Oxoadipate + CoA + NAD+ <=> Glutaryl-CoA + CO2 + NADH + H+ (R01933, EC 1.2.1.-). Catalysed by dihydrolipoyl dehydrogenase: CSCA_2261, CSCA_4546.
- Indole <=> L-Tryptophan. L-Serine + Indole <=> L-Tryptophan + H2O (R00674, EC 4.2.1.20). Catalysed by tryptophan synthase alpha chain: CSCA_1266; tryptophan synthase beta chain: CSCA_1265.
- S-Adenosyl-L-methionine <=> S-Adenosylmethioninamine. S-Adenosyl-L-methionine + H+ <=> S-Adenosylmethioninamine + CO2 (R00178, EC 4.1.1.50). Catalysed by S-adenosylmethionine decarboxylase: CSCA_1363.
- L-Arginine <=> Urea + L-Ornithine. L-Arginine + H2O <=> L-Ornithine + Urea (R00551, EC 3.5.3.1). Catalysed by arginase: CSCA_1491.
- L-Arginine <=> L-Citrulline. L-Arginine + H2O <=> L-Citrulline + Ammonia (R00552, EC 3.5.3.6). Catalysed by arginine deiminase: CSCA_2991.
- L-Arginine <=> Agmatine. L-Arginine <=> Agmatine + CO2 (R00566, EC 4.1.1.19). Catalysed by arginine decarboxylase: CSCA_4775.
- Prephenate <=> 3-(4-Hydroxyphenyl)pyruvate. Prephenate + NAD+ <=> 3-(4-Hydroxyphenyl)pyruvate + CO2 + NADH + H+ (R01728, EC 1.3.1.12). Catalysed by prephenate dehydrogenase: CSCA_1662.
- Isocitrate <=> 2-Oxoglutarate. Isocitrate + NAD+ <=> 2-Oxoglutarate + CO2 + NADH + H+ (R00709, EC 1.1.1.41). Catalysed by isocitrate dehydrogenase (NAD+): CSCA_3671.
- (S)-Malate <=> Fumarate. (S)-Malate <=> Fumarate + H2O (R01082, EC 4.2.1.2). Catalysed by fumarate hydratase subunit alpha: CSCA_4329; fumarate hydratase subunit beta: CSCA_4330.
- D-Glucose 1-phosphate <=> alpha-D-Glucose 6-phosphate (R00959, EC 5.4.2.2). Catalysed by phosphoglucomutase: CSCA_4777.
- alpha-D-Glucose 6-phosphate <=> beta-D-Glucose 6-phosphate (R02739, EC 5.3.1.9). Catalysed by glucose-6-phosphate isomerase: CSCA_4606.
- alpha-D-Glucose 6-phosphate <=> beta-D-Fructose 6-phosphate (R02740, EC 5.3.1.9). Catalysed by glucose-6-phosphate isomerase: CSCA_4606.
- alpha-D-Glucose 6-phosphate <=> D-Fructose 6-phosphate (R13199, EC 5.3.1.9). Catalysed by glucose-6-phosphate isomerase: CSCA_4606.
- D-Glucose 1-phosphate <=> D-Glucose 6-phosphate (R08639, EC 5.4.2.2). Catalysed by phosphoglucomutase: CSCA_4777.
- D-Glucose 6-phosphate <=> D-Glucose. ATP + D-Glucose <=> ADP + D-Glucose 6-phosphate (R00299, EC 2.7.1.2). Catalysed by glucokinase: CSCA_3244, CSCA_3797.
- D-Glucose 6-phosphate <=> D-Fructose 6-phosphate (R00771, EC 5.3.1.9). Catalysed by glucose-6-phosphate isomerase: CSCA_4606.
- Starch <=> D-Glucose 1-phosphate. Starch + Orthophosphate <=> Amylose + D-Glucose 1-phosphate (R02111, EC 2.4.1.1). Catalysed by glycogen phosphorylase: CSCA_0136, CSCA_2672; 4-alpha-glucanotransferase: CSCA_4474.
- Starch <=> Maltose + Dextrin. Starch <=> Dextrin + Maltose (R02112, EC 3.2.1.133). Catalysed by cyclomaltodextrinase / maltogenic alpha-amylase / neopullulanase: CSCA_1305, CSCA_2673.
- Maltodextrin <=> Maltose. Maltodextrin + H2O <=> Maltose (R11262, EC 3.2.1.133). Catalysed by cyclomaltodextrinase / maltogenic alpha-amylase / neopullulanase: CSCA_1305, CSCA_2673.
- L-Homoserine <=> O-Succinyl-L-homoserine. Succinyl-CoA + L-Homoserine <=> CoA + O-Succinyl-L-homoserine (R01777, EC 2.3.1.46). Catalysed by homoserine O-succinyltransferase/O-acetyltransferase: CSCA_4996.
- O-Succinyl-L-homoserine <=> Succinate + L-Cystathionine. O-Succinyl-L-homoserine + L-Cysteine <=> L-Cystathionine + Succinate (R03260, EC 2.5.1.48). Catalysed by cystathionine gamma-synthase: CSCA_4374.
- Succinate <=> Fumarate. Quinone + Succinate <=> Hydroquinone + Fumarate (R02164, EC 1.3.5.1). Catalysed by succinate dehydrogenase flavoprotein subunit: CSCA_1733; succinate dehydrogenase iron-sulfur subunit: CSCA_1735.
- Succinate <=> Succinyl-CoA. Succinyl-CoA + Acetate <=> Acetyl-CoA + Succinate (R10343, EC 2.8.3.18). Catalysed by succinyl-CoA:acetate CoA-transferase: CSCA_3617, CSCA_5289.
- L-Threonine <=> Glycine. L-Threonine <=> Glycine + Acetaldehyde (R00751, EC 4.1.2.48). Catalysed by threonine aldolase: CSCA_1984, CSCA_2617.
- L-Threonine <=> 2-Oxobutanoate. L-Threonine <=> 2-Oxobutanoate + Ammonia (R00996, EC 4.3.1.19). Catalysed by threonine dehydratase: CSCA_1209, CSCA_4626.
- Penicillin <=> 6-Aminopenicillanate. Penicillin + H2O <=> Carboxylate + 6-Aminopenicillanate (R02170, EC 3.5.1.11). Catalysed by penicillin V amidase: CSCA_3421.
- Penicillin <=> Penicilloic acid. Penicillin + H2O <=> Penicilloic acid (R06363, EC 3.5.2.6). Catalysed by beta-lactamase class A: CSCA_1531.
- Aminofructose 6-phosphate <=> Iminoerythrose 4-phosphate. Aminofructose 6-phosphate + D-Ribose 5-phosphate <=> Iminoerythrose 4-phosphate + Sedoheptulose 7-phosphate (R06590, EC 2.2.1.1). Catalysed by transketolase: CSCA_0021, CSCA_0022, CSCA_0268, CSCA_0269, CSCA_0355, CSCA_0356, CSCA_2302, CSCA_2303, CSCA_4397, CSCA_4398.
- AMP <=> ADP. ATP + AMP <=> 2 ADP (R00127, EC 2.7.4.3). Catalysed by adenylate kinase: CSCA_4307.
- IMP <=> 1-(5'-Phosphoribosyl)-5-formamido-4-imidazolecarboxamide. IMP + H2O <=> 1-(5'-Phosphoribosyl)-5-formamido-4-imidazolecarboxamide (R01127, EC 3.5.4.10). Catalysed by phosphoribosylaminoimidazolecarboxamide formyltransferase / IMP cyclohydrolase: CSCA_1218, CSCA_3486.
- IMP <=> Xanthosine 5'-phosphate. IMP + NAD+ + H2O <=> Xanthosine 5'-phosphate + NADH + H+ (R01130, EC 1.1.1.205). Catalysed by IMP dehydrogenase: CSCA_4594.
- Xanthosine 5'-phosphate <=> Xanthine. Xanthosine 5'-phosphate + Diphosphate <=> Xanthine + 5-Phospho-alpha-D-ribose 1-diphosphate (R02142, EC 2.4.2.22, 2.4.2.8). Catalysed by hypoxanthine phosphoribosyltransferase: CSCA_4241, CSCA_4809; xanthine phosphoribosyltransferase: CSCA_1719.
- Xanthosine 5'-phosphate <=> Xanthosine. Xanthosine 5'-phosphate + H2O <=> Xanthosine + Orthophosphate (R02719, EC 3.1.3.5). Catalysed by 5'/3'-nucleotidase: CSCA_3597; 2',3'-cyclic-nucleotide 2'-phosphodiesterase / 3'-nucleotidase / 5'-nucleotidase: CSCA_3573.
- Xanthosine <=> Xanthine. Xanthosine + Orthophosphate <=> Xanthine + alpha-D-Ribose 1-phosphate (R02297, EC 2.4.2.1). Catalysed by purine-nucleoside phosphorylase: CSCA_4568; purine/pyrimidine-nucleoside phosphorylase: CSCA_0868.
- L-Asparagine <=> L-Aspartate. L-Asparagine + H2O <=> L-Aspartate + Ammonia (R00485, EC 3.5.1.1). Catalysed by L-asparaginase: CSCA_1716.
- L-Asparagine <=> L-Aspartate. ATP + L-Aspartate + L-Glutamine + H2O <=> AMP + Diphosphate + L-Asparagine + L-Glutamate (R00578, EC 6.3.5.4). Catalysed by asparagine synthase (glutamine-hydrolysing): CSCA_0042, CSCA_1535.
- (S)-Lactate <=> Pyruvate. (S)-Lactate + NAD+ <=> Pyruvate + NADH + H+ (R00703, EC 1.1.1.27). Catalysed by L-lactate dehydrogenase: CSCA_1055, CSCA_2965.
- Ethanol <=> Acetaldehyde. Ethanol + NAD+ <=> Acetaldehyde + NADH + H+ (R00754, EC 1.1.1.1). Catalysed by acetaldehyde dehydrogenase / alcohol dehydrogenase: CSCA_0076, CSCA_1267.
- 5-Phosphoribosylamine <=> 5-Phospho-alpha-D-ribose 1-diphosphate. 5-Phosphoribosylamine + Diphosphate + L-Glutamate <=> L-Glutamine + 5-Phospho-alpha-D-ribose 1-diphosphate + H2O (R01072, EC 2.4.2.14). Catalysed by amidophosphoribosyltransferase: CSCA_3489.
- L-Leucine <=> 4-Methyl-2-oxopentanoate. L-Leucine + 2-Oxoglutarate <=> 4-Methyl-2-oxopentanoate + L-Glutamate (R01090, EC 2.6.1.42). Catalysed by branched-chain amino acid aminotransferase: CSCA_3212, CSCA_3877.
- Butanoyl-CoA <=> Crotonoyl-CoA. Butanoyl-CoA + FAD <=> FADH2 + Crotonoyl-CoA (R01175, EC 1.3.8.1). Catalysed by butyryl-CoA dehydrogenase: CSCA_2633, CSCA_3689.
- alpha-D-Glucose <=> beta-D-Glucose (R01602, EC 5.1.3.3). Catalysed by aldose 1-epimerase: CSCA_0001, CSCA_2539, CSCA_3590.
- beta-D-Glucose <=> beta-D-Glucose 6-phosphate. ATP + beta-D-Glucose <=> ADP + beta-D-Glucose 6-phosphate (R01600, EC 2.7.1.2). Catalysed by glucokinase: CSCA_3244, CSCA_3797.
- Apo-[acyl-carrier protein] <=> Acyl-carrier protein. CoA + Apo-[acyl-carrier protein] <=> Adenosine 3',5'-bisphosphate + Acyl-carrier protein (R01625, EC 2.7.8.7). Catalysed by holo-[acyl-carrier protein] synthase: CSCA_4391.
- alpha-D-Glucose <=> alpha-D-Glucose 6-phosphate. ATP + alpha-D-Glucose <=> ADP + alpha-D-Glucose 6-phosphate (R01786, EC 2.7.1.2). Catalysed by glucokinase: CSCA_3244, CSCA_3797.
- N-Acetylornithine <=> N-Acetyl-L-glutamate 5-semialdehyde. N-Acetylornithine + 2-Oxoglutarate <=> N-Acetyl-L-glutamate 5-semialdehyde + L-Glutamate (R02283, EC 2.6.1.11). Catalysed by acetylornithine/N-succinyldiaminopimelate aminotransferase: CSCA_1839, CSCA_2953.
- Prunasin <=> Mandelonitrile. Prunasin + H2O <=> Mandelonitrile + D-Glucose (R02558, EC 3.2.1.21). Catalysed by beta-glucosidase: CSCA_2538.
- (R,R)-Butane-2,3-diol <=> (R)-Acetoin. (R,R)-Butane-2,3-diol + NAD+ <=> (R)-Acetoin + NADH + H+ (R02946, EC 1.1.1.4). Catalysed by (R,R)-butanediol dehydrogenase / meso-butanediol dehydrogenase / diacetyl reductase: CSCA_0019, CSCA_2038, CSCA_2304.
- Prunasin <=> Amygdalin. Prunasin + D-Glucose <=> Amygdalin + H2O (R02985, EC 3.2.1.21). Catalysed by beta-glucosidase: CSCA_2538.
- (S)-3-Hydroxybutanoyl-CoA <=> Crotonoyl-CoA. (S)-3-Hydroxybutanoyl-CoA <=> Crotonoyl-CoA + H2O (R03026, EC 4.2.1.150). Catalysed by short-chain-enoyl-CoA hydratase: CSCA_2637, CSCA_3692.
- (S)-2-Methylbutanoyl-CoA <=> 2-Methylbut-2-enoyl-CoA. (S)-2-Methylbutanoyl-CoA + Acceptor <=> 2-Methylbut-2-enoyl-CoA + Reduced acceptor (R03172, EC 1.3.8.1). Catalysed by butyryl-CoA dehydrogenase: CSCA_2633, CSCA_3689.
- 5-Phosphoribosylamine <=> 5'-Phosphoribosylglycinamide. ATP + 5-Phosphoribosylamine + Glycine <=> ADP + Orthophosphate + 5'-Phosphoribosylglycinamide (R04144, EC 6.3.4.13). Catalysed by phosphoribosylamine---glycine ligase: CSCA_3485.
- 5'-Phosphoribosylglycinamide <=> 5'-Phosphoribosyl-N-formylglycinamide. 10-Formyltetrahydrofolate + 5'-Phosphoribosylglycinamide <=> Tetrahydrofolate + 5'-Phosphoribosyl-N-formylglycinamide (R04325, EC 2.1.2.2). Catalysed by phosphoribosylglycinamide formyltransferase 1: CSCA_3487.
- 5'-Phosphoribosyl-N-formylglycinamide <=> 2-(Formamido)-N1-(5'-phosphoribosyl)acetamidine. ATP + 5'-Phosphoribosyl-N-formylglycinamide + L-Glutamine + H2O <=> ADP + Orthophosphate + 2-(Formamido)-N1-(5'-phosphoribosyl)acetamidine + L-Glutamate (R04463, EC 6.3.5.3). Catalysed by phosphoribosylformylglycinamidine synthase: CSCA_2960.
- 2-(Formamido)-N1-(5'-phosphoribosyl)acetamidine <=> Aminoimidazole ribotide. ATP + 2-(Formamido)-N1-(5'-phosphoribosyl)acetamidine <=> ADP + Orthophosphate + Aminoimidazole ribotide (R04208, EC 6.3.3.1). Catalysed by phosphoribosylformylglycinamidine cyclo-ligase: CSCA_3488.
- 5-Carboxyamino-1-(5-phospho-D-ribosyl)imidazole <=> 1-(5-Phospho-D-ribosyl)-5-amino-4-imidazolecarboxylate (R07405, EC 5.4.99.18). Catalysed by 5-(carboxyamino)imidazole ribonucleotide mutase: CSCA_3491.
- 1-(5-Phospho-D-ribosyl)-5-amino-4-imidazolecarboxylate <=> 1-(5'-Phosphoribosyl)-5-amino-4-(N-succinocarboxamide)-imidazole. ATP + 1-(5-Phospho-D-ribosyl)-5-amino-4-imidazolecarboxylate + L-Aspartate <=> ADP + Orthophosphate + 1-(5'-Phosphoribosyl)-5-amino-4-(N-succinocarboxamide)-imidazole (R04591, EC 6.3.2.6). Catalysed by phosphoribosylaminoimidazole-succinocarboxamide synthase: CSCA_3490.
- 1-(5'-Phosphoribosyl)-5-amino-4-(N-succinocarboxamide)-imidazole <=> 1-(5'-Phosphoribosyl)-5-amino-4-imidazolecarboxamide. 1-(5'-Phosphoribosyl)-5-amino-4-(N-succinocarboxamide)-imidazole <=> Fumarate + 1-(5'-Phosphoribosyl)-5-amino-4-imidazolecarboxamide (R04559, EC 4.3.2.2). Catalysed by adenylosuccinate lyase: CSCA_2756.
- 1-(5'-Phosphoribosyl)-5-amino-4-imidazolecarboxamide <=> 1-(5'-Phosphoribosyl)-5-formamido-4-imidazolecarboxamide. 10-Formyltetrahydrofolate + 1-(5'-Phosphoribosyl)-5-amino-4-imidazolecarboxamide <=> Tetrahydrofolate + 1-(5'-Phosphoribosyl)-5-formamido-4-imidazolecarboxamide (R04560, EC 2.1.2.3). Catalysed by phosphoribosylaminoimidazolecarboxamide formyltransferase / IMP cyclohydrolase: CSCA_1218, CSCA_3486.
- meso-2,3-Butanediol <=> (S)-Acetoin. meso-2,3-Butanediol + NAD+ <=> (S)-Acetoin + NADH + H+ (R10504, EC 1.1.1.-). Catalysed by (R,R)-butanediol dehydrogenase / meso-butanediol dehydrogenase / diacetyl reductase: CSCA_0019, CSCA_2038, CSCA_2304.
- Links Sinigrin and Sinigrin-6-phosphate. Sinigrin + Protein N(pi)-phospho-L-histidine <=> Sinigrin-6-phosphate + Protein histidine (R13791, EC 2.7.1.-). Catalysed by beta-glucoside PTS system EIICBA component: CSCA_0095.
- UDP-glucose <=> D-Glucose 1-phosphate. UTP + D-Glucose 1-phosphate <=> Diphosphate + UDP-glucose (R00289, EC 2.7.7.9). Catalysed by UTP--glucose-1-phosphate uridylyltransferase: CSCA_3633, CSCA_4779.
- D-Fructose <=> D-Fructose 6-phosphate. ATP + D-Fructose <=> ADP + D-Fructose 6-phosphate (R00760, EC 2.7.1.4). Catalysed by fructokinase: CSCA_1630.
- Enzyme N6-(dihydrolipoyl)lysine + NAD+ <=> Enzyme N6-(lipoyl)lysine + NADH + H+ (R07618, EC 1.8.1.4). Catalysed by dihydrolipoyl dehydrogenase: CSCA_2261, CSCA_4546.
- Sinigrin-6-phosphate + H2O <=> Allyl isothiocyanate + Sulfate + D-Glucose 6-phosphate (R13792, EC 3.2.1.86). Catalysed by 6-phospho-beta-glucosidase: CSCA_0096, CSCA_1324, CSCA_2004.

[Other genes on the map]
- CSCA_1737: Pyruvate, phosphate dikinase [K01006; EC 2.7.9.1]
- CSCA_2051: pyruvate, phosphate dikinase [K01006; EC 2.7.9.1]
- CSCA_3517: pyruvate, phosphate dikinase [K01006; EC 2.7.9.1]
- CSCA_2816: fatty acid/phospholipid synthesis protein PlsX [K03621; EC 2.3.1.274]
- CSCA_4017: Mannosyl-glycoprotein endo-beta-N-acetylglucosaminidase [K23989; EC 3.2.1.96]
- CSCA_4875: ornithine cyclodeaminase [K28013; EC 4.3.1.12]

[Modules complete in this genome]
- Lysine biosynthesis, DAP aminotransferase pathway, aspartate => lysine (M00527)
- Valine/isoleucine biosynthesis, pyruvate => valine / 2-oxobutanoate => isoleucine (M00019)
- Cysteine biosynthesis, serine => cysteine (M00021)
- Tryptophan biosynthesis, chorismate => tryptophan (M00023)
- Histidine biosynthesis, PRPP => histidine (M00026)
- Threonine biosynthesis, aspartate => homoserine => threonine (M00018)
- Leucine biosynthesis, 2-oxoisovalerate => 2-oxoisocaproate (M00432)
- Heme biosynthesis, archaea, siroheme => heme (M00847)

[Related pathways]
- Glycolysis / Gluconeogenesis; Citrate cycle (TCA cycle); Pentose phosphate pathway; Ascorbate and aldarate metabolism; Ubiquinone and other terpenoid-quinone biosynthesis; Arginine biosynthesis; Purine metabolism; Alanine, aspartate and glutamate metabolism; Glycine, serine and threonine metabolism; Monobactam biosynthesis; Cysteine and methionine metabolism; Valine, leucine and isoleucine degradation; Valine, leucine and isoleucine biosynthesis; Lysine biosynthesis; Penicillin and cephalosporin biosynthesis; Carbapenem biosynthesis; Histidine metabolism; Tryptophan metabolism; Phenylalanine, tyrosine and tryptophan biosynthesis; Novobiocin biosynthesis; Cyanoamino acid metabolism; Starch and sucrose metabolism; Streptomycin biosynthesis; Glycerophospholipid metabolism; Glyoxylate and dicarboxylate metabolism; Butanoate metabolism; Riboflavin metabolism; Pantothenate and CoA biosynthesis; Porphyrin metabolism; Terpenoid backbone biosynthesis; Biosynthesis of various plant secondary metabolites
